Cardiolipin Biosynthesis CL(11:0/i-18:0/20:0/i-21:0) (SMP0188607)

Organism: Homo sapiens
Category: Metabolite Pathway / Metabolic

Description:
Cardiolipin (CL) is an important component of the inner mitochondrial membrane where it constitutes about 20% of the total lipid composition. It is essential for the optimal function of numerous enzymes that are involved in mitochondrial energy metabolism (Wikipedia). Cardiolipin biosynthesis occurs mainly in the mitochondria, but there also exists an alternative synthesis route for CDP-diacylglycerol that takes place in the endoplasmic reticulum. This second route may supplement this pathway. All membrane-localized enzymes are coloured dark green in the image. First, dihydroxyacetone phosphate (or glycerone phosphate) from glycolysis is used by the cytosolic enzyme glycerol-3-phosphate dehydrogenase [NAD(+)] to synthesize sn-glycerol 3-phosphate. Second, the mitochondrial outer membrane enzyme glycerol-3-phosphate acyltransferase esterifies an acyl-group to the sn-1 position of sn-glycerol 3-phosphate to form 1-acyl-sn-glycerol 3-phosphate (lysophosphatidic acid or LPA). Third, the enzyme 1-acyl-sn-glycerol-3-phosphate acyltransferase converts LPA into phosphatidic acid (PA or 1,2-diacyl-sn-glycerol 3-phosphate) by esterifying an acyl-group to the sn-2 position of the glycerol backbone. PA is then transferred to the inner mitochondrial membrane to continue cardiolipin synthesis. Fourth, magnesium-dependent phosphatidate cytidylyltransferase catalyzes the conversion of PA into CDP-diacylglycerol. Fifth, CDP-diacylglycerol--glycerol-3-phosphate 3-phosphatidyltransferase synthesizes phosphatidylglycerophosphate (PGP). Sixth, phosphatidylglycerophosphatase and protein-tyrosine phosphatase dephosphorylates PGP to form phosphatidylglycerol (PG). Last, cardiolipin synthase catalyzes the synthesis of cardiolipin by transferring a phosphatidyl group from a second CDP-diacylglycerol to PG. It requires a divalent metal cation cofactor.

References:
PMID 16678169, PMID 21173190, PMID 22409430, PMID 18238778, PMID 24549054, PMID 7772607, PMID 14702039, PMID 17974005